One subsystem of 2676753.3 (emmamglass/Gardnerella_Pangenome), a genome-scale metabolic model of Bifidobacteriaceae bacterium NR043: 4 reactions and 4 genes.
The model file names no subsystems; reactions are grouped by the subsystem or pathway that their identifiers have in BiGG, VMH, KEGG or MetaCyc, so a group may be only a fragment of its pathway.
The model names genes by KEGG entries, such as gvg:HMPREF0421_20633. These are probably homologs, not this organism's own genes.

- CoA + Pyruvate <-> Formate + Acetyl-CoA in the cytosol. Pyruvate Formate Lyase (EC 2.3.1.54), encoded by gvg:HMPREF0421_20633.
- (R)-S-Lactoylglutathione + H2O <-> GSH + D-Lactate + H+ in the cytosol. Glyoxalase Ii (EC 3.1.2.6), encoded by hde:HDEF_2129.
- NTP + Pyruvate <-> NDP + Phosphoenolpyruvate + H+ in the cytosol. NTP:pyruvate O2-phosphotransferase (EC 2.7.1.40), encoded by gva:HMPREF0424_0607.
- H2O + CO2 + Phosphoenolpyruvate <-> Phosphate + Oxaloacetate + H+ in the cytosol. Phosphoenolpyruvate Carboxylase (EC 4.1.1.31), encoded by gva:HMPREF0424_0018.

Subsystem: Pyruvate metabolism